Alanine, aspartate and glutamate metabolism in Candidatus Protofrankia datiscae
Subsystem of KBase model GCF_000177615.2, a genome-scale metabolic model of Candidatus Protofrankia datiscae. It holds 11 reactions and 15 genes.
The model file names no subsystems; reactions are grouped by the subsystem or pathway that their identifiers have in BiGG, VMH, KEGG or MetaCyc, so a group may be only a fragment of its pathway.

reaction | equation | compartment | EC | gene rule | PMID
rxn00262_c0: L-Aspartic acid:oxygen oxidoreductase (deaminating) | H2O + O2 + L-Aspartate → NH3 + H2O2 + Oxaloacetate | cytosol | 1.4.3.16, 1.4.3.2 | FSYMDG_RS21590 | -
rxn00260_c0: L-Aspartate:2-oxoglutarate aminotransferase | 2-Oxoglutarate + L-Aspartate ⇌ L-Glutamate + Oxaloacetate | cytosol | 2.6.1.1 | FSYMDG_RS19595 | -
rxn00555_c0: L-glutamine:D-fructose-6-phosphate isomerase (deaminating) | L-Glutamine + D-fructose-6-phosphate ⇌ L-Glutamate + D-Glucosamine phosphate | cytosol | 2.6.1.16 | FSYMDG_RS19325 | -
rxn00503_c0: (S)-1-pyrroline-5-carboxylate:NAD+ oxidoreductase | 2 H2O + NAD + 1-Pyrroline-5-carboxylate ⇌ NADH + L-Glutamate + H+ | cytosol | 1.5.1.12 | FSYMDG_RS05460 | -
rxn00182_c0: L-Glutamate:NAD+ oxidoreductase (deaminating) | H2O + NAD + L-Glutamate ⇌ NADH + NH3 + 2-Oxoglutarate + H+ | cytosol | 1.4.1.2, 1.4.1.3, 1.4.1.4 | FSYMDG_RS05245 | -
rxn00085_c0: L-Glutamate:NADP+ oxidoreductase (transaminating) | NADP + 2 L-Glutamate ⇌ NADPH + 2-Oxoglutarate + L-Glutamine + H+ | cytosol | 1.4.1.13 | FSYMDG_RS13890 and FSYMDG_RS13895 | -
rxn00416_c0: L-aspartate:L-glutamine amido-ligase (AMP-forming) | H2O + ATP + L-Aspartate + L-Glutamine → PPi + AMP + L-Glutamate + 2 H+ + L-Asparagine | cytosol | 6.3.5.4 | FSYMDG_RS11750 | -
rxn00187_c0: L-Glutamate:ammonia ligase (ADP-forming) | ATP + NH3 + L-Glutamate → ADP + Phosphate + L-Glutamine + H+ | cytosol | 6.3.1.2 | (FSYMDG_RS15935 and FSYMDG_RS15960) or FSYMDG_RS15940 | -
rxn00189_c0: L-Glutamine amidohydrolase | H2O + L-Glutamine → NH3 + L-Glutamate | cytosol | 3.5.1.2, 3.5.1.38, 6.3.5.4 | FSYMDG_RS15965 | -
rxn01434_c0: L-Citrulline:L-aspartate ligase (AMP-forming) | ATP + L-Aspartate + Citrulline ⇌ PPi + AMP + 2 H+ + L-Argininosuccinate | cytosol | 6.3.4.5 | FSYMDG_RS16165 and FSYMDG_RS10570 | -
rxn00802_c0: 2-(Nomega-L-arginino)succinate arginine-lyase (fumarate-forming) | L-Argininosuccinate ⇌ L-Arginine + Fumarate | cytosol | 4.3.2.1 | FSYMDG_RS16160 | -

Genes: FSYMDG_RS21590, FSYMDG_RS11750, FSYMDG_RS16160, FSYMDG_RS19325, FSYMDG_RS05460, FSYMDG_RS05245, FSYMDG_RS15935, FSYMDG_RS15960, FSYMDG_RS15940, FSYMDG_RS15965, FSYMDG_RS19595, FSYMDG_RS16165, FSYMDG_RS10570, FSYMDG_RS13890, FSYMDG_RS13895